MetaCyc:NAD salvage pathway V (PNC V cycle) in an organism or community that the file does not name
Subsystem of Model Exported from COBRA Toolbox (emilpaulitz/PCM), a genome-scale metabolic model of an organism or community that the file does not name. It holds 4 reactions and 35 genes.

1. nicotinamide amidohydrolase (R01268), EC 3.5.1.19
   H2O, water + H+, proton + Nicotinamide => Ammonia + Nicotinate  (chloroplast)
   Genes: GRMZM2G022192_T01.CDS or GRMZM5G819320_T01.CDS or GRMZM2G022192_T03.CDS or GRMZM5G819320_T02.CDS or GRMZM2G022192_T02.CDS or GRMZM2G443495_T02.CDS or GRMZM2G053466_T07.CDS or GRMZM2G169087_T01.CDS or GRMZM2G117614_T01.CDS or GRMZM2G053466_T08.CDS or GRMZM2G117614_T04.CDS or GRMZM2G111309_T01.CDS or GRMZM2G053466_T04.CDS or GRMZM2G443495_T04.CDS or GRMZM2G443495_T05.CDS or GRMZM2G159542_T02.CDS or GRMZM2G117614_T03.CDS or GRMZM2G443495_T01.CDS or GRMZM2G053466_T03.CDS or GRMZM2G159542_T01.CDS or GRMZM2G053466_T01.CDS or GRMZM2G053466_T02.CDS or GRMZM2G103825_T01.CDS or GRMZM2G023023_T01.CDS or GRMZM2G053466_T06.CDS or GRMZM2G443495_T03.CDS or GRMZM2G117614_T02.CDS or GRMZM2G053466_T05.CDS
   Note: Evidence and GPR from Uniprot or BRENDA

2. 5-phospho-alpha-D-ribose 1-diphosphate:nicotinate ligase (ADP, diphosphate-forming) (R01724), EC 6.3.4.21
   H2O, water + Adenosine 5-triphosphate + 5-Phosphoribosyl 1-pyrophosphate + Nicotinate => Adenosine 5-diphosphate + Orthophosphate + Diphosphate, Pyrophosphate + H+, proton + Nicotinic acid ribonucleotide  (chloroplast)
   Genes: Potri.007G045400 or Potri.005G139800
   Note: Evidence and GPR from Uniprot or BRENDA

3. ATP:nicotinamide-nucleotide adenylyltransferase (R03005), EC 2.7.7.1, 2.7.7.18
   Adenosine 5-triphosphate + H+, proton + Nicotinic acid ribonucleotide => Diphosphate, Pyrophosphate + Deamino-NAD+  (chloroplast)
   Genes: Potri.005G032300 or Potri.013G021900 or Potri.T047200
   Note: Evidence and GPR from Uniprot or BRENDA

4. deamido-NAD+:L-glutamine amido-ligase (AMP-forming) (R00257), EC 6.3.5.1
   H2O, water + Adenosine 5-triphosphate + Glutamine + Deamino-NAD+ => NAD+ + Diphosphate, Pyrophosphate + Adenosine 5-monophosphate + Glutamate + H+, proton  (chloroplast)
   Genes: Potri.003G143700 or Potri.001G087400
   Note: Evidence and GPR from Uniprot or BRENDA

Genes: GRMZM2G022192_T01.CDS, GRMZM5G819320_T01.CDS, GRMZM2G022192_T03.CDS, GRMZM5G819320_T02.CDS, GRMZM2G022192_T02.CDS, GRMZM2G443495_T02.CDS, GRMZM2G053466_T07.CDS, GRMZM2G169087_T01.CDS, GRMZM2G117614_T01.CDS, GRMZM2G053466_T08.CDS, GRMZM2G117614_T04.CDS, GRMZM2G111309_T01.CDS, GRMZM2G053466_T04.CDS, GRMZM2G443495_T04.CDS, GRMZM2G443495_T05.CDS, GRMZM2G159542_T02.CDS, GRMZM2G117614_T03.CDS, GRMZM2G443495_T01.CDS, GRMZM2G053466_T03.CDS, GRMZM2G159542_T01.CDS, GRMZM2G053466_T01.CDS, GRMZM2G053466_T02.CDS, GRMZM2G103825_T01.CDS, GRMZM2G023023_T01.CDS, GRMZM2G053466_T06.CDS, GRMZM2G443495_T03.CDS, GRMZM2G117614_T02.CDS, GRMZM2G053466_T05.CDS, Potri.003G143700, Potri.001G087400, Potri.007G045400, Potri.005G139800, Potri.005G032300, Potri.013G021900, Potri.T047200